# De Novo Triacylglycerol Biosynthesis TG(22:2(13Z,16Z)/20:4(8Z,11Z,14Z,17Z)/22:5(4Z,7Z,10Z,13Z,16Z)) (SMP0173720, PW175389)

Organism: Rattus norvegicus
Category: Metabolite Pathway / Metabolic
Propagated by homology from SMP0025185

## Summary
A triglyceride (TG, triacylglycerol, TAG, or triacylglyceride) is an ester derived from glycerol and three fatty acids. Triglycerides are the main constituents of body fat in humans and other animals, as well as vegetable fat. They are also present in the blood to enable the bidirectional transference of adipose fat and blood glucose from the liver, and are a major component of human skin oils. (Wikipedia) De novo biosynthesis of triglycerides is also known as the phosphatidic acid pathway, and it is mainly associated with the liver and adipose tissue. All membrane-localized enzymes are coloured dark green in the image. First, dihydroxyacetone phosphate (or glycerone phosphate) from glycolysis is used by the cytosolic enzyme glycerol-3-phosphate dehydrogenase [NAD(+)] to synthesize sn-glycerol 3-phosphate. Second, the mitochondrial outer membrane enzyme glycerol-3-phosphate acyltransferase esterifies an acyl-group to the sn-1 position of sn-glycerol 3-phosphate to form 1-acyl-sn-glycerol 3-phosphate (lysophosphatidic acid or LPA). The next three steps are localized to the endoplasmic reticulum membrane. The enzyme 1-acyl-sn-glycerol-3-phosphate acyltransferase converts LPA into phosphatidic acid (1,2-diacyl-sn-glycerol 3-phosphate) by esterifying an acyl-group to the sn-2 position of the glycerol backbone. Next, magnesium-dependent phosphatidate phosphatase catalyzes the conversion of phosphatidic acid into diacylglycerol. Last, the enzyme diacylglycerol O-acyltransferase synthesizes triacylglycerol from diacylglycerol and a fatty acyl-CoA.

## Reactions among these elements
1. Dihydroxyacetone phosphate + NADH => Glycerol 3-phosphate + NAD; catalyst: Glycerol-3-phosphate dehydrogenase [NAD(+)], cytoplasmic
2. Docosadienoyl-CoA + Glycerol 3-phosphate => Coenzyme A + LysoPA(22:2(13Z,16Z)/0:0); catalyst: Glycerol-3-phosphate acyltransferase (Gpat2)
3. LysoPA(22:2(13Z,16Z)/0:0) + Eicosatetraenoyl-CoA => Coenzyme A + PA(22:2(13Z,16Z)/20:4(8Z,11Z,14Z,17Z)); catalyst: 1-Acyl-sn-glycerol-3-phosphate acyltransferase
4. PA(22:2(13Z,16Z)/20:4(8Z,11Z,14Z,17Z)) + Water => DG(22:2(13Z,16Z)/20:4(8Z,11Z,14Z,17Z)/0:0) + Phosphate; catalyst: Phosphatidate phosphatase
5. DG(22:2(13Z,16Z)/20:4(8Z,11Z,14Z,17Z)/0:0) + Osbondoyl-CoA => TG(22:2(13Z,16Z)/20:4(8Z,11Z,14Z,17Z)/22:5(4Z,7Z,10Z,13Z,16Z)) + Coenzyme A; catalyst: Diacylglycerol O-acyltransferase

## Proteins
Glycerol-3-phosphate dehydrogenase [NAD(+)], cytoplasmic (Gpd1, Q5I0F4)

## Metabolites
Coenzyme A; DG(22:2(13Z,16Z)/20:4(8Z,11Z,14Z,17Z)/0:0); Dihydroxyacetone phosphate; Docosadienoyl-CoA; Eicosatetraenoyl-CoA; Glycerol 3-phosphate; Hydrogen Ion; LysoPA(22:2(13Z,16Z)/0:0); NAD; NADH; Osbondoyl-CoA; PA(22:2(13Z,16Z)/20:4(8Z,11Z,14Z,17Z)); Phosphate; TG(22:2(13Z,16Z)/20:4(8Z,11Z,14Z,17Z)/22:5(4Z,7Z,10Z,13Z,16Z)); Water

## References
PMID 15057822, PMID 22673903